AGORA2 Escherichia coli KTE90: Phenylpropanoid biosynthesis
Organism: Escherichia coli KTE90
4 reactions and 2 genes.

- Coniferaldehyde + H2O + NADP+ ⇌ Ferulate + 2 H+ + NADPH in the cytosol. Coniferyl aldehyde:NADP oxidoreductase, encoded by WGU_RS15625 or WP_000173200.1.
- Coniferaldehyde + H2O + NAD+ ⇌ Ferulate + 2 H+ + NADH in the cytosol. Coniferyl aldehyde:NAD oxidoreductase, encoded by WGU_RS15625 or WP_000173200.1.
- H2O + NADP+ + Sinapaldehyde ⇌ 2 H+ + NADPH + Sinapate in the cytosol. sinapoyl aldehyde:NADP oxidoreductase, encoded by WGU_RS15625 or WP_000173200.1.
- H2O + NAD+ + Sinapaldehyde ⇌ 2 H+ + NADH + Sinapate in the cytosol. sinapoyl aldehyde:NAD oxidoreductase, encoded by WP_000173200.1 or WGU_RS15625.

Genes: WGU_RS15625, WP_000173200.1